One subsystem of AGORA2 Staphylococcus aureus subsp aureus str JKD6009, a genome-scale metabolic model of Staphylococcus aureus subsp aureus str JKD6009, version 2.01: 22 reactions and 24 genes.

1. aspartate kinase, irreversible
   L-aspartate + ATP => 4-Phospho-L-aspartate + ADP  (cytosol)
   Genes: 546343.3.2155.peg or 546343.3.631.peg

2. aspartate-semialdehyde dehydrogenase, EC 1.2.1.11
   L-Aspartate 4-semialdehyde + Nicotinamide adenine dinucleotide phosphate + hydrogenphosphate <=> 4-Phospho-L-aspartate + proton + Nicotinamide adenine dinucleotide phosphate - reduced  (cytosol)
   Genes: 546343.3.632_2.peg

3. choline dehydrogenase, EC 1.1.1.-, 1.1.1.1
   Choline + Nicotinamide adenine dinucleotide => betaine aldehyde + proton + Nicotinamide adenine dinucleotide - reduced  (cytosol)
   Genes: SA009_RS08995

4. betaine-aldehyde dehydrogenase, EC 1.2.1.8
   betaine aldehyde + Water + Nicotinamide adenine dinucleotide => glycine betaine + 2 proton + Nicotinamide adenine dinucleotide - reduced  (cytosol)
   Genes: SA009_RS09000

5. betaine-aldehyde dehydrogenase, EC 1.2.1.8
   betaine aldehyde + Water + Nicotinamide adenine dinucleotide phosphate => glycine betaine + 2 proton + Nicotinamide adenine dinucleotide phosphate - reduced  (cytosol)
   Genes: SA009_RS09000

6. glycerate dehydrogenase, EC 1.1.1.29
   proton + 3-hydroxypyruvate + Nicotinamide adenine dinucleotide - reduced <=> D-glycerate + Nicotinamide adenine dinucleotide  (cytosol)
   Genes: SA009_RS01205 or SA009_RS09840

7. Glycerate dehydrogenase (NADP), EC 1.1.1.79, 1.1.1.81
   proton + 3-hydroxypyruvate + Nicotinamide adenine dinucleotide phosphate - reduced <=> D-glycerate + Nicotinamide adenine dinucleotide phosphate  (cytosol)
   Genes: SA009_RS01205 or SA009_RS09840

8. homoserine dehydrogenase (NADH), EC 1.1.1.3
   L-homoserine + Nicotinamide adenine dinucleotide <=> L-Aspartate 4-semialdehyde + proton + Nicotinamide adenine dinucleotide - reduced  (cytosol)
   Genes: 546343.3.2154.peg

9. homoserine dehydrogenase (NADPH), EC 1.1.1.3
   L-homoserine + Nicotinamide adenine dinucleotide phosphate <=> L-Aspartate 4-semialdehyde + proton + Nicotinamide adenine dinucleotide phosphate - reduced  (cytosol)
   Genes: 546343.3.2154.peg

10. homoserine kinase, EC 2.7.1.39
   ATP + L-homoserine => ADP + proton + O-phosphonato-L-homoserine(2-)  (cytosol)
   Genes: 546343.3.2151_6.peg or 546343.3.2152_6.peg

11. Threonine Synthase, EC 4.2.3.1
   Water + O-phosphonato-L-homoserine(2-) => hydrogenphosphate + L-threonine  (cytosol)
   Genes: 546343.3.2153.peg

12. Threonine aldolase
   L-threonine => Acetaldehyde + Glycine  (cytosol)
   Genes: 546343.3.2032.peg

13. glycine-cleavage complex, EC 1.4.4.2
   Glycine + proton + Lipoylprotein => S-Aminomethyldihydrolipoylprotein + Carbon dioxide  (cytosol)
   Genes: SA009_RS00255 or SA009_RS00250

14. glycine cleavage complex, EC 2.1.2.10
   S-Aminomethyldihydrolipoylprotein + 5,6,7,8-Tetrahydrofolate => Dihydrolipolprotein + 5,10-Methylenetetrahydrofolate + Ammonium  (cytosol)
   Genes: SA009_RS06155 and SA009_RS00245

15. glycine-cleavage complex, EC 1.8.1.4
   Dihydrolipolprotein + Nicotinamide adenine dinucleotide => proton + Lipoylprotein + Nicotinamide adenine dinucleotide - reduced  (cytosol)
   Genes: (unknown gene and SA009_RS06155) or (SA009_RS00250 and SA009_RS00255 and SA009_RS06155)

16. Glycine Hydroxymethyltransferase, Reversible, EC 2.1.2.1
   L-serine + 5,6,7,8-Tetrahydrofolate <=> Glycine + Water + 5,10-Methylenetetrahydrofolate  (cytosol)
   Genes: 546343.3.1672.peg

17. glycine C-acetyltransferase irreversible
   Acetyl-CoA + Glycine => L-2-amino-3-oxobutanoic acid + Coenzyme A  (cytosol)
   Genes: 546343.3.1035_4.peg

18. L-threonine dehydrogenase, EC 1.1.1.103
   Nicotinamide adenine dinucleotide + L-threonine => L-2-amino-3-oxobutanoic acid + proton + Nicotinamide adenine dinucleotide - reduced  (cytosol)
   Genes: 546343.3.1032.peg

19. L-Threonine Deaminase, EC 4.3.1.19
   L-threonine => 2-Oxobutanoate + Ammonium  (cytosol)
   Genes: 546343.3.1018_2.peg or 546343.3.260_3.peg

20. 3-Phospho-D-glycerateNAD+ 2-oxidoreductase, EC 1.1.1.95
   3-Phospho-D-glycerate + Nicotinamide adenine dinucleotide <=> 3-phosphonatooxypyruvate(3-) + proton + Nicotinamide adenine dinucleotide - reduced  (cytosol)
   Genes: 546343.3.2420.peg

21. Phosphoserine Transaminase, EC 2.6.1.52
   3-phosphonatooxypyruvate(3-) + L-glutamate => 2-Oxoglutarate + O-Phospho-L-serine  (cytosol)
   Genes: 546343.3.2419_3.peg

22. Phosphoserine Phosphatase (L-Serine), EC 3.1.3.3
   Water + O-Phospho-L-serine => hydrogenphosphate + L-serine  (cytosol)
   Genes: 546343.3.2421_4.peg

Genes: 546343.3.632_2.peg, 546343.3.2155.peg, 546343.3.631.peg, SA009_RS09000, SA009_RS08995, SA009_RS00255, SA009_RS00250, SA009_RS06155, SA009_RS00245, 546343.3.1672.peg, 546343.3.1035_4.peg, SA009_RS01205, SA009_RS09840, 546343.3.2154.peg, 546343.3.2151_6.peg, 546343.3.2152_6.peg, 546343.3.2420.peg, 546343.3.2419_3.peg, 546343.3.2421_4.peg, 546343.3.2032.peg, 546343.3.1032.peg, 546343.3.1018_2.peg, 546343.3.260_3.peg, 546343.3.2153.peg

Subsystem: Glycine, serine, alanine, and threonine metabolism